Glycolysis/gluconeogenesis in Bacteroides sp D22
Subsystem of AGORA2 Bacteroides sp D22, a genome-scale metabolic model of Bacteroides sp D22, version 2.01. It holds 24 reactions and 39 genes.

1. Acetyl Coenzyme A Synthetase (ACS), EC 6.2.1.1
   Acetate + ATP + Coenzyme A -> Acetyl-CoA + AMP + Diphosphate  (cytosol)
   Genes: 585544.3.peg.2297

2. pyruvate dehydrogenase (dihydrolipoamide) reversible (PDHbr), EC 2.3.1.12
   S-Acetyldihydrolipoamide + Coenzyme A <-> Acetyl-CoA + dihydrolipoamide  (cytosol)
   Genes: 585544.3.peg.4020

3. pyruvate dehydrogenase (dihydrolipoamide dehydrogenase) (PDHc), EC 1.8.1.4
   dihydrolipoamide + Nicotinamide adenine dinucleotide -> proton + lipoamide + Nicotinamide adenine dinucleotide - reduced  (cytosol)
   Genes: 585544.3.peg.3547 or (585544.3.peg.3784 and 585544.3.peg.3996) or 585544.3.peg.4018

4. alcohol dehydrogenase (ethanol) (ALCD2x), EC 1.1.1.1, 1.1.1.71
   Ethanol + Nicotinamide adenine dinucleotide <-> Acetaldehyde + proton + Nicotinamide adenine dinucleotide - reduced  (cytosol)
   Genes: 585544.3.peg.2015 or 585544.3.peg.2110

5. Enolase (ENO), EC 4.2.1.11
   D-Glycerate 2-phosphate <-> Water + Phosphoenolpyruvate  (cytosol)
   Genes: 585544.3.3153_3.peg

6. Pyruvate Kinase (PYK), EC 2.7.1.40
   ADP + proton + Phosphoenolpyruvate -> ATP + Pyruvate  (cytosol)
   Genes: 585544.3.397_36.peg

7. Pyruvate,phosphate dikinase. (PPDK), EC 2.7.9.1
   ATP + hydrogenphosphate + Pyruvate -> AMP + proton + Phosphoenolpyruvate + Diphosphate  (cytosol)
   Genes: 585544.3.peg.1529

8. aldose 1-epimerase (glucose), reversible (GALM1r), EC 5.1.3.3
   beta D-glucose <-> D-glucose  (cytosol)
   Genes: 585544.3.peg.1042 or 585544.3.peg.4651 or 585544.3.peg.4655

9. Hexokinase (D-Glucose:ATP) (HEX1), EC 2.7.1.1, 2.7.1.2
   ATP + D-glucose -> ADP + D-Glucose 6-phosphate + proton  (cytosol)
   Genes: 585544.3.peg.268 or 585544.3.peg.2774 or 585544.3.peg.2850 or 585544.3.peg.3855

10. alpha-D-Glucose 6-phosphate ketol-isomerase (G6PI), EC 5.3.1.9
   D-Glucose 6-phosphate <-> beta-D-glucose 6-phosphate  (cytosol)
   Genes: 585544.3.peg.49

11. beta-D-Glucose 6-phosphate ketol-isomerase (G6PI3), EC 5.3.1.9
   beta-D-glucose 6-phosphate <-> D-Fructose 6-phosphate  (cytosol)
   Genes: 585544.3.peg.49

12. Phosphofructokinase (PFK), EC 2.7.1.11
   ATP + D-Fructose 6-phosphate -> ADP + D-Fructose 1,6-bisphosphate + proton  (cytosol)
   Genes: 585544.3.211_22.peg or 585544.3.3718_22.peg or 585544.3.912_22.peg

13. Fructose-Bisphosphate Aldolase (FBA), EC 4.1.2.13
   D-Fructose 1,6-bisphosphate <-> Dihydroxyacetone phosphate + Glyceraldehyde 3-phosphate  (cytosol)
   Genes: 585544.3.3421_5.peg or 585544.3.3471_4.peg or 585544.3.3722_4.peg

14. Triose-Phosphate Isomerase (TPI), EC 5.3.1.1
   Dihydroxyacetone phosphate <-> Glyceraldehyde 3-phosphate  (cytosol)
   Genes: 585544.3.665_45.peg or 585544.3.666_45.peg

15. Glyceraldehyde-3-Phosphate Dehydrogenase (GAPD), EC 1.2.1.12, 1.2.1.59
   Glyceraldehyde 3-phosphate + Nicotinamide adenine dinucleotide + hydrogenphosphate <-> 3-Phospho-D-glyceroyl phosphate + proton + Nicotinamide adenine dinucleotide - reduced  (cytosol)
   Genes: 585544.3.1859_11.peg

16. Phosphoglycerate Kinase (PGK), EC 2.7.2.3
   3-Phospho-D-glycerate + ATP <-> 3-Phospho-D-glyceroyl phosphate + ADP  (cytosol)
   Genes: 585544.3.3440_30.peg

17. Fructose-Bisphosphatase (FBP), EC 3.1.3.11
   D-Fructose 1,6-bisphosphate + Water -> D-Fructose 6-phosphate + hydrogenphosphate  (cytosol)
   Genes: 585544.3.1347_9.peg

18. Pyrophosphate--fructose 6-phosphate 1-phosphotransferase, beta subunit (EC 2.7.1.90) (PFK(ppi))
   D-Fructose 6-phosphate + Diphosphate -> D-Fructose 1,6-bisphosphate + proton + hydrogenphosphate  (cytosol)
   Genes: 585544.3.4016_26.peg

19. Glucose-6-Phosphate Isomerase (PGI), EC 5.3.1.9
   D-Glucose 6-phosphate <-> D-Fructose 6-phosphate  (cytosol)
   Genes: 585544.3.49_27.peg

20. phosphoglucomutase (PGMT2), EC 5.4.2.2
   beta D-Glucose 1-phosphate <-> beta-D-glucose 6-phosphate  (cytosol)
   Genes: 585544.3.peg.52

21. Phosphoglucomutase (PGMT), EC 5.4.2.2, 5.4.2.5, 5.4.2.8
   D-Glucose 1-phosphate <-> D-Glucose 6-phosphate  (cytosol)
   Genes: 585544.3.peg.4000

22. ATPD-glucose 6-phosphotransferase (HEXb), EC 2.7.1.1
   ATP + beta D-glucose -> ADP + beta-D-glucose 6-phosphate + proton  (cytosol)
   Genes: 585544.3.peg.268 or 585544.3.peg.2774 or 585544.3.peg.2850 or 585544.3.peg.3855

23. Phosphofructokinase (PFK_2), EC 2.7.1.11
   ATP + D-Tagatose 6-phosphate -> ADP + proton + D-Tagatose 1,6-biphosphate  (cytosol)
   Genes: 585544.3.peg.211 or 585544.3.peg.3718 or 585544.3.peg.912

24. Phosphoglycerate Mutase (PGM), EC 5.4.2.1, 5.4.2.11, 5.4.2.12
   D-Glycerate 2-phosphate <-> 3-Phospho-D-glycerate  (cytosol)
   Genes: 585544.3.3470_33.peg or 585544.3.3721_33.peg

Genes: 585544.3.peg.2297, 585544.3.peg.2015, 585544.3.peg.2110, 585544.3.3153_3.peg, 585544.3.3421_5.peg, 585544.3.3471_4.peg, 585544.3.3722_4.peg, 585544.3.1347_9.peg, 585544.3.peg.49, 585544.3.peg.1042, 585544.3.peg.4651, 585544.3.peg.4655, 585544.3.1859_11.peg, 585544.3.peg.268, 585544.3.peg.2774, 585544.3.peg.2850, 585544.3.peg.3855, 585544.3.peg.4020, 585544.3.peg.3547, 585544.3.peg.3784, 585544.3.peg.3996, 585544.3.peg.4018, 585544.3.211_22.peg, 585544.3.3718_22.peg, 585544.3.912_22.peg, 585544.3.4016_26.peg, 585544.3.peg.211, 585544.3.peg.3718, 585544.3.peg.912, 585544.3.49_27.peg, 585544.3.3440_30.peg, 585544.3.3470_33.peg, 585544.3.3721_33.peg, 585544.3.peg.4000, 585544.3.peg.52, 585544.3.peg.1529, 585544.3.397_36.peg, 585544.3.665_45.peg, 585544.3.666_45.peg